# Biosynthesis of secondary metabolites - Paenarthrobacter sp. NyZ202 (part 1 of 2)
KEGG pathway pany01110
Organism: Paenarthrobacter sp. NyZ202 (Prokaryotes > Bacteria > Actinomycetota > Paenarthrobacter)
Derived from the reference map by orthology, which does not show that the pathway is active here.
Only part of this genome's gene assignments is listed here.
Class: Pathway map

Valine/isoleucine biosynthesis, pyruvate => valine / 2-oxobutanoate => isoleucine (module M00019, complete in this genome):
Step 1: Pyruvate <=> (S)-2-Acetolactate. (S)-2-Acetolactate + CO2 <=> 2 Pyruvate (R00226, EC 2.2.1.6). Catalysed by acetolactate synthase I/II/III large subunit: ACPFL9_05370; acetolactate synthase I/III small subunit: ilvN (ACPFL9_12835).
Step 2: (S)-2-Acetolactate <=> 3-Hydroxy-3-methyl-2-oxobutanoic acid (R05071, EC 1.1.1.86). Catalysed by ketol-acid reductoisomerase: ilvC (ACPFL9_12830).
Step 3: 3-Hydroxy-3-methyl-2-oxobutanoic acid <=> (R)-2,3-Dihydroxy-3-methylbutanoate. (R)-2,3-Dihydroxy-3-methylbutanoate + NADP+ <=> 3-Hydroxy-3-methyl-2-oxobutanoic acid + NADPH + H+ (R04440, EC 1.1.1.86). Catalysed by ketol-acid reductoisomerase: ilvC.
Alternative to steps 2-3: (S)-2-Acetolactate => (R)-2,3-Dihydroxy-3-methylbutanoate. (R)-2,3-Dihydroxy-3-methylbutanoate + NADP+ <=> (S)-2-Acetolactate + NADPH + H+ (R04439, EC 1.1.1.86). Catalysed by ketol-acid reductoisomerase: ilvC.
Step 4: (R)-2,3-Dihydroxy-3-methylbutanoate <=> 3-Methyl-2-oxobutanoic acid. (R)-2,3-Dihydroxy-3-methylbutanoate <=> 3-Methyl-2-oxobutanoic acid + H2O (R04441, EC 4.2.1.9). Catalysed by dihydroxy-acid dehydratase: ilvD (ACPFL9_03045), ilvD (ACPFL9_12845).
Step 5: 3-Methyl-2-oxobutanoic acid <=> L-Valine. L-Valine + 2-Oxoglutarate <=> 3-Methyl-2-oxobutanoic acid + L-Glutamate (R01214, EC 2.6.1.42). Catalysed by branched-chain amino acid aminotransferase: ACPFL9_12780.
Step 6: New starting compound: 2-Oxobutanoate <=> (S)-2-Aceto-2-hydroxybutanoate. Pyruvate + 2-Oxobutanoate <=> (S)-2-Aceto-2-hydroxybutanoate + CO2 (R08648, EC 2.2.1.6). Catalysed by acetolactate synthase I/II/III large subunit: ACPFL9_05370; acetolactate synthase I/III small subunit: ilvN.
Step 7: (S)-2-Aceto-2-hydroxybutanoate <=> (R)-3-Hydroxy-3-methyl-2-oxopentanoate (R05069, EC 1.1.1.86). Catalysed by ketol-acid reductoisomerase: ilvC.
Step 8: (R)-3-Hydroxy-3-methyl-2-oxopentanoate <=> (R)-2,3-Dihydroxy-3-methylpentanoate. (R)-2,3-Dihydroxy-3-methylpentanoate + NADP+ <=> (R)-3-Hydroxy-3-methyl-2-oxopentanoate + NADPH + H+ (R05068, EC 1.1.1.86). Catalysed by ketol-acid reductoisomerase: ilvC.
Step 9: (R)-2,3-Dihydroxy-3-methylpentanoate <=> (S)-3-Methyl-2-oxopentanoic acid. (R)-2,3-Dihydroxy-3-methylpentanoate <=> (S)-3-Methyl-2-oxopentanoic acid + H2O (R05070, EC 4.2.1.9). Catalysed by dihydroxy-acid dehydratase: ilvD.
Step 10: (S)-3-Methyl-2-oxopentanoic acid <=> L-Isoleucine. L-Isoleucine + 2-Oxoglutarate <=> (S)-3-Methyl-2-oxopentanoic acid + L-Glutamate (R02199, EC 2.6.1.42). Catalysed by branched-chain amino acid aminotransferase: ACPFL9_12780.

Histidine biosynthesis, PRPP => histidine (module M00026, complete in this genome):
Step 1: 5-Phospho-alpha-D-ribose 1-diphosphate <=> 1-(5-Phospho-D-ribosyl)-ATP. 1-(5-Phospho-D-ribosyl)-ATP + Diphosphate <=> ATP + 5-Phospho-alpha-D-ribose 1-diphosphate (R01071, EC 2.4.2.17). Catalysed by ATP phosphoribosyltransferase: hisG (ACPFL9_09025).
Step 2: 1-(5-Phospho-D-ribosyl)-ATP <=> Phosphoribosyl-AMP. Reaction R04035.
Step 3: Phosphoribosyl-AMP <=> 5-(5-Phospho-D-ribosylaminoformimino)-1-(5-phosphoribosyl)-imidazole-4-carboxamide. Phosphoribosyl-AMP + H2O <=> 5-(5-Phospho-D-ribosylaminoformimino)-1-(5-phosphoribosyl)-imidazole-4-carboxamide (R04037, EC 3.5.4.19). Catalysed by phosphoribosyl-AMP cyclohydrolase: hisI (ACPFL9_09040).
Step 4: 5-(5-Phospho-D-ribosylaminoformimino)-1-(5-phosphoribosyl)-imidazole-4-carboxamide <=> N-(5'-Phospho-D-1'-ribulosylformimino)-5-amino-1-(5''-phospho-D-ribosyl)-4-imidazolecarboxamide. Reaction R04640.
Step 5: N-(5'-Phospho-D-1'-ribulosylformimino)-5-amino-1-(5''-phospho-D-ribosyl)-4-imidazolecarboxamide <=> D-erythro-1-(Imidazol-4-yl)glycerol 3-phosphate. N-(5'-Phospho-D-1'-ribulosylformimino)-5-amino-1-(5''-phospho-D-ribosyl)-4-imidazolecarboxamide + L-Glutamine <=> D-erythro-1-(Imidazol-4-yl)glycerol 3-phosphate + 1-(5'-Phosphoribosyl)-5-amino-4-imidazolecarboxamide + L-Glutamate (R04558, EC 4.3.2.10). Catalysed by imidazole glycerol-phosphate synthase subunit HisF: hisF (ACPFL9_09030); imidazole glycerol-phosphate synthase subunit HisH: hisH (ACPFL9_07925).
Step 6: D-erythro-1-(Imidazol-4-yl)glycerol 3-phosphate <=> 3-(Imidazol-4-yl)-2-oxopropyl phosphate. Reaction R03457.
Step 7: 3-(Imidazol-4-yl)-2-oxopropyl phosphate <=> L-Histidinol phosphate. Reaction R03243.
Step 8: L-Histidinol phosphate <=> L-Histidinol. L-Histidinol phosphate + H2O <=> L-Histidinol + Orthophosphate (R03013, EC 3.1.3.15). Catalysed by histidinol-phosphatase: hisN (ACPFL9_13520).
Step 9: L-Histidinol <=> L-Histidinal. L-Histidinol + NAD+ <=> L-Histidinal + NADH + H+ (R03012, EC 1.1.1.23). Catalysed by histidinol dehydrogenase: hisD (ACPFL9_08520).
Step 10: L-Histidinal <=> L-Histidine. L-Histidinal + H2O + NAD+ <=> L-Histidine + NADH + H+ (R01163, EC 1.1.1.23). Catalysed by histidinol dehydrogenase: hisD.

C5 isoprenoid biosynthesis, non-mevalonate pathway (module M00096, complete in this genome):
Step 1: D-Glyceraldehyde 3-phosphate + Pyruvate <=> 1-Deoxy-D-xylulose 5-phosphate. Pyruvate + D-Glyceraldehyde 3-phosphate <=> 1-Deoxy-D-xylulose 5-phosphate + CO2 (R05636, EC 2.2.1.7). Catalysed by 1-deoxy-D-xylulose-5-phosphate synthase: dxs (ACPFL9_08815).
Step 2: 1-Deoxy-D-xylulose 5-phosphate <=> 2-C-Methyl-D-erythritol 4-phosphate. 2-C-Methyl-D-erythritol 4-phosphate + NADP+ <=> 1-Deoxy-D-xylulose 5-phosphate + NADPH + H+ (R05688, EC 1.1.1.267). Catalysed by 1-deoxy-D-xylulose-5-phosphate reductoisomerase: dxr (ACPFL9_07625).
Step 3: 2-C-Methyl-D-erythritol 4-phosphate <=> 4-(Cytidine 5'-diphospho)-2-C-methyl-D-erythritol. Reaction R05633.
Step 4: 4-(Cytidine 5'-diphospho)-2-C-methyl-D-erythritol <=> 2-Phospho-4-(cytidine 5'-diphospho)-2-C-methyl-D-erythritol. Reaction R05634.
Step 5: 2-Phospho-4-(cytidine 5'-diphospho)-2-C-methyl-D-erythritol <=> 2-C-Methyl-D-erythritol 2,4-cyclodiphosphate. 2-Phospho-4-(cytidine 5'-diphospho)-2-C-methyl-D-erythritol <=> 2-C-Methyl-D-erythritol 2,4-cyclodiphosphate + CMP (R05637, EC 4.6.1.12). Catalysed by 2-C-methyl-D-erythritol 2,4-cyclodiphosphate synthase: ispF (ACPFL9_04450).
Step 6: 2-C-Methyl-D-erythritol 2,4-cyclodiphosphate <=> 1-Hydroxy-2-methyl-2-butenyl 4-diphosphate. 2-C-Methyl-D-erythritol 2,4-cyclodiphosphate + 2 Reduced ferredoxin <=> 1-Hydroxy-2-methyl-2-butenyl 4-diphosphate + H2O + 2 Oxidized ferredoxin (R08689, EC 1.17.7.1). Catalysed by (E)-4-hydroxy-3-methylbut-2-enyl-diphosphate synthase: ispG (ACPFL9_07640). Alternatively: 1-Hydroxy-2-methyl-2-butenyl 4-diphosphate + H2O + Oxidized flavodoxin <=> 2-C-Methyl-D-erythritol 2,4-cyclodiphosphate + Reduced flavodoxin (R10859, EC 1.17.7.3). Catalysed by (E)-4-hydroxy-3-methylbut-2-enyl-diphosphate synthase: ispG.
Step 7: 1-Hydroxy-2-methyl-2-butenyl 4-diphosphate <=> Isopentenyl diphosphate. Reaction R05884.
Step 8: Isopentenyl diphosphate <=> Dimethylallyl diphosphate (R01123, EC 5.3.3.2). Catalysed by isopentenyl-diphosphate Delta-isomerase: idi (ACPFL9_01935).

Shikimate pathway, phosphoenolpyruvate + erythrose-4P => chorismate (module M00022, complete in this genome):
Step 1: Phosphoenolpyruvate + D-Erythrose 4-phosphate <=> 2-Dehydro-3-deoxy-D-arabino-heptonate 7-phosphate. Reaction R01826.
Step 2: 2-Dehydro-3-deoxy-D-arabino-heptonate 7-phosphate <=> 3-Dehydroquinate. 2-Dehydro-3-deoxy-D-arabino-heptonate 7-phosphate <=> 3-Dehydroquinate + Orthophosphate (R03083, EC 4.2.3.4). Catalysed by 3-dehydroquinate synthase: aroB (ACPFL9_11745).
Step 3: 3-Dehydroquinate <=> 3-Dehydroshikimate. 3-Dehydroquinate <=> 3-Dehydroshikimate + H2O (R03084, EC 4.2.1.10). Catalysed by 3-dehydroquinate dehydratase II: aroQ (ACPFL9_16715).
Step 4: 3-Dehydroshikimate <=> Shikimate. Reaction R02413.
Step 5: Shikimate <=> Shikimate 3-phosphate. Reaction R02412.
Step 6: Shikimate 3-phosphate <=> 5-O-(1-Carboxyvinyl)-3-phosphoshikimate. Phosphoenolpyruvate + Shikimate 3-phosphate <=> Orthophosphate + 5-O-(1-Carboxyvinyl)-3-phosphoshikimate (R03460, EC 2.5.1.19). Catalysed by 3-phosphoshikimate 1-carboxyvinyltransferase: aroA (ACPFL9_13510).
Step 7: 5-O-(1-Carboxyvinyl)-3-phosphoshikimate <=> Chorismate. 5-O-(1-Carboxyvinyl)-3-phosphoshikimate <=> Chorismate + Orthophosphate (R01714, EC 4.2.3.5). Catalysed by chorismate synthase: aroC (ACPFL9_11755).

C10-C20 isoprenoid biosynthesis, bacteria (module M00364, complete in this genome):
Step 1: Dimethylallyl diphosphate + Isopentenyl diphosphate <=> Geranyl diphosphate. Dimethylallyl diphosphate + Isopentenyl diphosphate <=> Diphosphate + Geranyl diphosphate (R01658, EC 2.5.1.1). Catalysed by geranylgeranyl diphosphate synthase, type I: ACPFL9_08385; geranylgeranyl diphosphate synthase, type II: ACPFL9_01930.
Step 2: Geranyl diphosphate + Isopentenyl diphosphate <=> trans,trans-Farnesyl diphosphate. Geranyl diphosphate + Isopentenyl diphosphate <=> Diphosphate + trans,trans-Farnesyl diphosphate (R02003, EC 2.5.1.10). Catalysed by geranylgeranyl diphosphate synthase, type I: ACPFL9_08385; geranylgeranyl diphosphate synthase, type II: ACPFL9_01930.
Step 3: trans,trans-Farnesyl diphosphate + Isopentenyl diphosphate <=> Geranylgeranyl diphosphate. trans,trans-Farnesyl diphosphate + Isopentenyl diphosphate <=> Diphosphate + Geranylgeranyl diphosphate (R02061, EC 2.5.1.29). Catalysed by geranylgeranyl diphosphate synthase, type I: ACPFL9_08385; geranylgeranyl diphosphate synthase, type II: ACPFL9_01930.

Leucine biosynthesis, 2-oxoisovalerate => 2-oxoisocaproate (module M00432, complete in this genome):
Step 1: 3-Methyl-2-oxobutanoic acid + Acetyl-CoA <=> alpha-Isopropylmalate. alpha-Isopropylmalate + CoA <=> Acetyl-CoA + 3-Methyl-2-oxobutanoic acid + H2O (R01213, EC 2.3.3.13). Catalysed by 2-isopropylmalate synthase: leuA (ACPFL9_11515).
Step 2: alpha-Isopropylmalate <=> (2R,3S)-3-Isopropylmalate. alpha-Isopropylmalate <=> 2-Isopropylmaleate + H2O (R03968, EC 4.2.1.33). Catalysed by 3-isopropylmalate/(R)-2-methylmalate dehydratase large subunit: leuC (ACPFL9_12725); 3-isopropylmalate/(R)-2-methylmalate dehydratase small subunit: leuD (ACPFL9_12720). Then: (2R,3S)-3-Isopropylmalate <=> 2-Isopropylmaleate + H2O (R04001, EC 4.2.1.33). Catalysed by 3-isopropylmalate/(R)-2-methylmalate dehydratase large subunit: leuC; 3-isopropylmalate/(R)-2-methylmalate dehydratase small subunit: leuD.
Step 3: (2R,3S)-3-Isopropylmalate => 4-Methyl-2-oxopentanoate. Reaction R04426 then R01652.

Cysteine biosynthesis, serine => cysteine (module M00021, complete in this genome):
Step 1: L-Serine <=> O-Acetyl-L-serine. L-Serine + Acetyl-CoA <=> O-Acetyl-L-serine + CoA (R00586, EC 2.3.1.30). Catalysed by serine O-acetyltransferase: epsC (ACPFL9_12385).
Step 2: O-Acetyl-L-serine + Hydrogen sulfide <=> L-Cysteine. O-Acetyl-L-serine + Hydrogen sulfide <=> L-Cysteine + Acetate (R00897, EC 2.5.1.47). Catalysed by cysteine synthase: cysK (ACPFL9_12380).

Lysine biosynthesis, DAP aminotransferase pathway, aspartate => lysine (module M00527, partly present):
Step 1: L-Aspartate <=> 4-Phospho-L-aspartate. ATP + L-Aspartate <=> ADP + 4-Phospho-L-aspartate (R00480, EC 2.7.2.4). Catalysed by aspartate kinase: ACPFL9_03405.
Step 2: 4-Phospho-L-aspartate <=> L-Aspartate 4-semialdehyde. L-Aspartate 4-semialdehyde + Orthophosphate + NADP+ <=> 4-Phospho-L-aspartate + NADPH + H+ (R02291, EC 1.2.1.11). Catalysed by aspartate-semialdehyde dehydrogenase: asd (ACPFL9_15265).
Step 3: L-Aspartate 4-semialdehyde <=> (2S,4S)-4-Hydroxy-2,3,4,5-tetrahydrodipicolinate. Reaction R10147.
Step 4: (2S,4S)-4-Hydroxy-2,3,4,5-tetrahydrodipicolinate <=> 2,3,4,5-Tetrahydrodipicolinate. 2,3,4,5-Tetrahydrodipicolinate + NAD+ + H2O <=> (2S,4S)-4-Hydroxy-2,3,4,5-tetrahydrodipicolinate + NADH + H+ (R04198, EC 1.17.1.8). Catalysed by 4-hydroxy-tetrahydrodipicolinate reductase: dapB (ACPFL9_07805). Alternatively: 2,3,4,5-Tetrahydrodipicolinate + NADP+ + H2O <=> (2S,4S)-4-Hydroxy-2,3,4,5-tetrahydrodipicolinate + NADPH + H+ (R04199, EC 1.17.1.8). Catalysed by 4-hydroxy-tetrahydrodipicolinate reductase: dapB.
Step 5: 2,3,4,5-Tetrahydrodipicolinate <=> LL-2,6-Diaminoheptanedioate. Reaction R07613.
Step 6: LL-2,6-Diaminoheptanedioate <=> meso-2,6-Diaminoheptanedioate (R02735, EC 5.1.1.7). Catalysed by diaminopimelate epimerase: dapF (ACPFL9_07885).
Step 7: meso-2,6-Diaminoheptanedioate <=> L-Lysine. meso-2,6-Diaminoheptanedioate <=> L-Lysine + CO2 (R00451, EC 4.1.1.20). Catalysed by diaminopimelate decarboxylase: lysA (ACPFL9_13355).

Heme biosynthesis, plants and bacteria, glutamate => heme (module M00121, partly present):
Step 1: L-Glutamate <=> L-Glutamyl-tRNA(Glu). tRNA(Glu) + L-Glutamate + ATP <=> L-Glutamyl-tRNA(Glu) + Diphosphate + AMP (R05578, EC 6.1.1.17). Catalysed by glutamyl-tRNA synthetase: gltX (ACPFL9_12765), gluQRS (ACPFL9_19145).
Step 2: L-Glutamyl-tRNA(Glu) <=> (S)-4-Amino-5-oxopentanoate. Reaction R04109.
Step 3: (S)-4-Amino-5-oxopentanoate <=> 5-Aminolevulinate. Reaction R02272.
Step 4: 5-Aminolevulinate <=> Porphobilinogen. 2 5-Aminolevulinate <=> Porphobilinogen + 2 H2O (R00036, EC 4.2.1.24). Catalysed by porphobilinogen synthase: hemB (ACPFL9_14035).
Step 5: Porphobilinogen <=> Hydroxymethylbilane. 4 Porphobilinogen + H2O <=> Hydroxymethylbilane + 4 Ammonia (R00084, EC 2.5.1.61). Catalysed by hydroxymethylbilane synthase: hemC (ACPFL9_14045).
Step 6: Hydroxymethylbilane <=> Uroporphyrinogen III. Reaction R03165.
Step 7: Uroporphyrinogen III <=> Coproporphyrinogen III. Uroporphyrinogen III <=> Coproporphyrinogen III + 4 CO2 (R03197, EC 4.1.1.37). Catalysed by uroporphyrinogen decarboxylase: hemE (ACPFL9_14065).
Step 8: Coproporphyrinogen III <=> Protoporphyrinogen IX. Reaction R03220 or R06895.
Step 9: Protoporphyrinogen IX <=> Protoporphyrin. Protoporphyrinogen IX + 3 Oxygen <=> Protoporphyrin + 3 Hydrogen peroxide (R03222, EC 1.3.3.4). Catalysed by protoporphyrinogen/coproporphyrinogen III oxidase: hemG (ACPFL9_14060).
Step 10: Protoporphyrin <=> Heme. Reaction R00310.

Trehalose biosynthesis, D-glucose-1P => trehalose (module M00565, partly present):
Step 1: D-Glucose 1-phosphate <=> ADP-glucose. ATP + D-Glucose 1-phosphate <=> Diphosphate + ADP-glucose (R00948, EC 2.7.7.27). Catalysed by glucose-1-phosphate adenylyltransferase: glgC (ACPFL9_11060).
Step 2: ADP-glucose <=> Amylose. Reaction R02421.
Step 3: Amylose <=> Starch (R02110, EC 2.4.1.18). Catalysed by 1,4-alpha-glucan branching enzyme: ACPFL9_04505.
Step 4: Starch <=> Maltodextrin. Starch + n H2O <=> (n+1) Maltodextrin (R11261, EC 3.2.1.68). Catalysed by isoamylase: glgX (ACPFL9_04475), glgX (ACPFL9_14760).
Step 5: Maltodextrin <=> 1-alpha-D-[(1->4)-alpha-D-Glucosyl](n-1)-alpha-D-glucopyranoside (R01824, EC 5.4.99.15). Catalysed by (1->4)-alpha-D-glucan 1-alpha-D-glucosylmutase: treY (ACPFL9_14755).
Step 6: 1-alpha-D-[(1->4)-alpha-D-Glucosyl](n-1)-alpha-D-glucopyranoside <=> alpha,alpha-Trehalose. 1-alpha-D-[(1->4)-alpha-D-Glucosyl](n-1)-alpha-D-glucopyranoside + H2O <=> alpha,alpha-Trehalose + Maltodextrin (R11256, EC 3.2.1.141). Catalysed by maltooligosyltrehalose trehalohydrolase: treZ (ACPFL9_14750).

Siroheme biosynthesis, glutamyl-tRNA => siroheme (module M00846, partly present):
Step 1: L-Glutamyl-tRNA(Glu) <=> (S)-4-Amino-5-oxopentanoate. Reaction R04109.
Step 2: (S)-4-Amino-5-oxopentanoate <=> 5-Aminolevulinate. Reaction R02272.
Step 3: 5-Aminolevulinate <=> Porphobilinogen. Reaction R00036 (hemB), as in step 4 of module M00121.
Step 4: Porphobilinogen <=> Hydroxymethylbilane. Reaction R00084 (hemC), as in step 5 of module M00121.
Step 5: Hydroxymethylbilane <=> Uroporphyrinogen III. Reaction R03165.
Step 6: Uroporphyrinogen III <=> Precorrin 2. 2 S-Adenosyl-L-methionine + Uroporphyrinogen III <=> 2 S-Adenosyl-L-homocysteine + Precorrin 2 (R03194, EC 2.1.1.107). Catalysed by uroporphyrin-III C-methyltransferase / precorrin-2 dehydrogenase / sirohydrochlorin ferrochelatase: cobA (ACPFL9_15665); uroporphyrin-III C-methyltransferase: cobA (ACPFL9_06920).
Step 7: Precorrin 2 <=> Sirohydrochlorin. Precorrin 2 + NAD+ <=> Sirohydrochlorin + NADH + H+ (R03947, EC 1.3.1.76). Catalysed by uroporphyrin-III C-methyltransferase / precorrin-2 dehydrogenase / sirohydrochlorin ferrochelatase: cobA.
Step 8: Sirohydrochlorin <=> Siroheme. Siroheme + 2 H+ <=> Fe2+ + Sirohydrochlorin (R02864, EC 4.99.1.4). Catalysed by uroporphyrin-III C-methyltransferase / precorrin-2 dehydrogenase / sirohydrochlorin ferrochelatase: cobA.

Pantothenate biosynthesis, valine/L-aspartate => pantothenate (module M00119, partly present):
Step 1: L-Valine <=> 3-Methyl-2-oxobutanoic acid. Reaction R01214 (ACPFL9_12780), as in step 5 of module M00019.
Step 2: 3-Methyl-2-oxobutanoic acid <=> 2-Dehydropantoate. 5,10-Methylenetetrahydrofolate + 3-Methyl-2-oxobutanoic acid + H2O <=> Tetrahydrofolate + 2-Dehydropantoate (R01226, EC 2.1.2.11). Catalysed by 3-methyl-2-oxobutanoate hydroxymethyltransferase: panB (ACPFL9_08545).
Step 3: 2-Dehydropantoate <=> (R)-Pantoate. Reaction R02472.
Step 4: New starting compound: L-Aspartate <=> beta-Alanine. L-Aspartate <=> beta-Alanine + CO2 (R00489, EC 4.1.1.11). Catalysed by aspartate 1-decarboxylase: panD (ACPFL9_18695).
Step 5: (R)-Pantoate + beta-Alanine <=> Pantothenate. ATP + (R)-Pantoate + beta-Alanine <=> AMP + Diphosphate + Pantothenate (R02473, EC 6.3.2.1). Catalysed by pantoate--beta-alanine ligase: panC (ACPFL9_00720).

Threonine biosynthesis, aspartate => homoserine => threonine (module M00018, partly present):
Step 1: L-Aspartate <=> 4-Phospho-L-aspartate. Reaction R00480 (ACPFL9_03405), as in step 1 of module M00527.
Step 2: 4-Phospho-L-aspartate <=> L-Aspartate 4-semialdehyde. Reaction R02291 (asd), as in step 2 of module M00527.
Step 3: L-Aspartate 4-semialdehyde <=> L-Homoserine. Reaction R01773 or R01775.
Step 4: L-Homoserine <=> O-Phospho-L-homoserine. ATP + L-Homoserine <=> ADP + O-Phospho-L-homoserine (R01771, EC 2.7.1.39). Catalysed by homoserine kinase: thrB (ACPFL9_13340).
Step 5: O-Phospho-L-homoserine <=> L-Threonine. O-Phospho-L-homoserine + H2O <=> L-Threonine + Orthophosphate (R01466, EC 4.2.3.1). Catalysed by threonine synthase: thrC (ACPFL9_13345).

Ornithine-ammonia cycle (module M00978, partly present):
Step 1: Ammonia <=> L-Glutamine. ATP + L-Glutamate + Ammonia <=> ADP + Orthophosphate + L-Glutamine (R00253, EC 6.3.1.2). Catalysed by glutamine synthetase: glnA (ACPFL9_08550), glnA (ACPFL9_08580).
Step 2: L-Glutamine <=> Carbamoyl phosphate. 2 ATP + L-Glutamine + HCO3- + H2O <=> 2 ADP + Orthophosphate + L-Glutamate + Carbamoyl phosphate (R00575, EC 6.3.5.5). Catalysed by carbamoyl-phosphate synthase large subunit: carB (ACPFL9_11695); carbamoyl-phosphate synthase small subunit: carA (ACPFL9_11700).
Step 3: Carbamoyl phosphate <=> L-Citrulline. Carbamoyl phosphate + L-Ornithine <=> Orthophosphate + L-Citrulline (R01398, EC 2.1.3.3). Catalysed by ornithine carbamoyltransferase: argF (ACPFL9_08080).
Step 4: L-Citrulline <=> N-(L-Arginino)succinate. Reaction R01954.
Step 5: N-(L-Arginino)succinate <=> L-Arginine. N-(L-Arginino)succinate <=> Fumarate + L-Arginine (R01086, EC 4.3.2.1). Catalysed by argininosuccinate lyase: argH (ACPFL9_08095).
Step 6: L-Arginine <=> CO2 + Ammonia. Reaction R13308.

Further reactions:
Acetyl-CoA <=> Acetoacetyl-CoA. 2 Acetyl-CoA <=> CoA + Acetoacetyl-CoA (R00238, EC 2.3.1.9). Catalysed by acetyl-CoA C-acetyltransferase: ACPFL9_10930.
Chorismate <=> Isochorismate (R01717, EC 5.4.4.2). Catalysed by menaquinone-specific isochorismate synthase: ACPFL9_15760.
Isochorismate <=> 2-Succinyl-5-enolpyruvyl-6-hydroxy-3-cyclohexene-1-carboxylate. Isochorismate + 2-Oxoglutarate <=> 2-Succinyl-5-enolpyruvyl-6-hydroxy-3-cyclohexene-1-carboxylate + CO2 (R08165, EC 2.2.1.9). Catalysed by 2-succinyl-5-enolpyruvyl-6-hydroxy-3-cyclohexene-1-carboxylate synthase: menD (ACPFL9_15780).
2-Succinylbenzoyl-CoA <=> 1,4-Dihydroxy-2-naphthoyl-CoA. 2-Succinylbenzoyl-CoA <=> 1,4-Dihydroxy-2-naphthoyl-CoA + H2O (R07263, EC 4.1.3.36). Catalysed by naphthoate synthase: ACPFL9_16260.
Glycolate + Oxygen <=> Glyoxylate + Hydrogen peroxide (R00475, EC 1.1.3.15). Catalysed by glycolate dehydrogenase FAD-linked subunit: ACPFL9_00200, ACPFL9_04535.
